One subsystem of Model Exported from COBRA Toolbox (emilpaulitz/PCM), a genome-scale metabolic model of an organism or community that the file does not name: 10 reactions and 6 genes.

1. L-tyrosine:2-oxoglutarate aminotransferase
   alpha-Ketoglutarate, 2-Oxoglutarate + H+, proton + L-Tyrosine => Glutamate + 3-(4-Hydroxyphenyl)pyruvate  (chloroplast)
   Genes: ATCol_0_1G62920

2. L-tyrosine:2-oxoglutarate aminotransferase (reversible)
   Glutamate + 3-(4-Hydroxyphenyl)pyruvate => alpha-Ketoglutarate, 2-Oxoglutarate + H+, proton + L-Tyrosine  (chloroplast)
   Genes: ATCol_0_1G62920

3. L-tyrosine:2-oxoglutarate aminotransferase
   alpha-Ketoglutarate, 2-Oxoglutarate + H+, proton + L-Tyrosine => Glutamate + 3-(4-Hydroxyphenyl)pyruvate  (chloroplast)
   Genes: ATCol_0_2G27900

4. L-tyrosine:2-oxoglutarate aminotransferase (reversible)
   Glutamate + 3-(4-Hydroxyphenyl)pyruvate => alpha-Ketoglutarate, 2-Oxoglutarate + H+, proton + L-Tyrosine  (chloroplast)
   Genes: ATCol_0_2G27900

5. L-tyrosine:2-oxoglutarate aminotransferase
   alpha-Ketoglutarate, 2-Oxoglutarate + H+, proton + L-Tyrosine => Glutamate + 3-(4-Hydroxyphenyl)pyruvate  (chloroplast)
   Genes: ATCol_0_4G43050

6. L-tyrosine:2-oxoglutarate aminotransferase (reversible)
   Glutamate + 3-(4-Hydroxyphenyl)pyruvate => alpha-Ketoglutarate, 2-Oxoglutarate + H+, proton + L-Tyrosine  (chloroplast)
   Genes: ATCol_0_4G43050

7. all-trans-nonaprenyl-diphosphate:homogentisate nonaprenyltransferase (decarboxylating); 2.5.1.117 (reversible)
   Diphosphate, Pyrophosphate + 3 H+, proton + 2-Methyl-6-solanyl-1,4-benzoquinol + CO2, carbon dioxide => Homogentisate + all-trans-Nonaprenyl diphosphate  (chloroplast)
   Genes: ATCol_0_3G20280

8. all-trans-nonaprenyl-diphosphate:homogentisate nonaprenyltransferase (decarboxylating); 2.5.1.117
   Homogentisate + all-trans-Nonaprenyl diphosphate => Diphosphate, Pyrophosphate + 3 H+, proton + 2-Methyl-6-solanyl-1,4-benzoquinol + CO2, carbon dioxide  (chloroplast)
   Genes: ATCol_0_3G20280

9. S-adenosyl-L-methionine:2-methyl-6-solanyl-1,4-benzoquinol C3-methyltransferase
   2-Methyl-6-solanyl-1,4-benzoquinol + S-Adenosylmethionine => H+, proton + Plastoquinol-9 + Adenosylhomocysteine  (chloroplast)
   Genes: ATCol_0_3G56520

10. 4-hydroxyphenylpyruvate:oxygen oxidoreductase (hydroxylating,decarboxylating); 1.13.11.27
   O2, oxygen + 3-(4-Hydroxyphenyl)pyruvate => Homogentisate + CO2, carbon dioxide  (chloroplast)
   Genes: At1g06570

Genes: ATCol_0_1G62920, ATCol_0_2G27900, ATCol_0_4G43050, At1g06570, ATCol_0_3G20280, ATCol_0_3G56520

Subsystem: Plastoquinone biosynthesis